One subsystem of Path2Models BMID000000140578, a genome-scale metabolic model of Mycobacterium sp. (strain Spyr1): 2 reactions and 1 gene.
The model assigns no subsystems; reactions are grouped by the KEGG pathway of their KEGG reaction, so a group may be only a fragment of its pathway. Arrows are two-way because the pipeline did not curate directions.

1. sterol,NADPH:oxygen oxidoreductase (14-methyl cleaving), EC 1.14.13.70
   4 H2O + formate + 3 NADP(+) + 4α-methyl-5α-ergosta-8,14,24(28)-trien-3β-ol <=> 2 H(+) + obtusifoliol + 3 dioxygen + 3 NADPH  (intracellular)
   Genes: Mspyr1_09820

2. Lanosterol,NADPH:oxygen oxidoreductase (14-methyl cleaving), EC 1.14.13.70
   2 H(+) + 3 dioxygen + lanosterol + 3 NADPH <=> 4,4-dimethyl-5alpha-cholesta-8,14,24-trien-3beta-ol + 4 H2O + formate + 3 NADP(+)  (intracellular)
   Genes: Mspyr1_09820

Subsystem: Steroid biosynthesis